One subsystem of Supplementary File S3 iTery101_v2 Genome Scale Reconstruction (boylelab/Joseph-Gardner-Dissertation), a genome-scale metabolic model of an organism or community that the file does not name: 9 reactions and 1 gene.

1. Nucleoside Diphosphate Phosphatransferase, EC 2.7.4.6
   dTDP + ATP <-> TTP + ADP  (cytosol)
   Genes: Tery_1141

2. ATP:nucleoside-diphosphate phosphatransferase, EC 2.7.4.6
   CDP + ATP <-> ADP + CTP  (cytosol)
   Genes: Tery_1141

3. ATP:nucleoside-diphosphate phosphatransferase, EC 2.7.4.6
   dADP + ATP <-> ADP + dATP  (cytosol)
   Genes: Tery_1141

4. ATP:nucleoside-diphosphate phosphatransferase, EC 2.7.4.6
   dCDP + ATP <-> ADP + dCTP  (cytosol)
   Genes: Tery_1141

5. ATP:nucleoside-diphosphate phosphatransferase, EC 2.7.4.6
   dGDP + ATP <-> dGTP + ADP  (cytosol)
   Genes: Tery_1141

6. ATP:nucleoside-diphosphate phosphatransferase, EC 2.7.4.6
   dTDP + ATP <-> ADP + dTTP  (cytosol)
   Genes: Tery_1141

7. ATP:nucleoside-diphosphate phosphatransferase, EC 2.7.4.6
   ATP + dUDP <-> ADP + dUTP  (cytosol)
   Genes: Tery_1141

8. ATP:nucleoside-diphosphate phosphatransferase, EC 2.7.4.6
   GDP + ATP -> ADP + GTP  (cytosol)
   Genes: Tery_1141

9. ATP:nucleoside-diphosphate phosphatransferase, EC 2.7.4.6
   UDP + ATP <-> ADP + UTP  (cytosol)
   Genes: Tery_1141

Subsystem: Biosynthesis of antibiotics or Biosynthesis of secondary metabolites or Nucleotide metabolism or Purine metabolism or Pyrimidine metabolism